A KEGG organism pathway
Organism: Desulfitobacterium elongatum NIT-TF6
The steps and any description are KEGG's general ones. This genome's genes are matched to them by orthology.
Only part of this genome's gene assignments is listed here.

## Reactions
- Pyruvate => (S)-2-Acetolactate. (S)-2-Acetolactate + CO2 <=> 2 Pyruvate (R00226, EC 2.2.1.6). Catalysed by acetolactate synthase I/II/III large subunit: ilvB_2 (DESULF6_30230); acetolactate synthase I/III small subunit: ilvN_1 (DESULF6_14380), ilvN_2 (DESULF6_30220).
- 2-Oxobutanoate => (S)-2-Aceto-2-hydroxybutanoate. Pyruvate + 2-Oxobutanoate <=> (S)-2-Aceto-2-hydroxybutanoate + CO2 (R08648, EC 2.2.1.6). Catalysed by acetolactate synthase I/II/III large subunit: ilvB_2; acetolactate synthase I/III small subunit: ilvN_1, ilvN_2.
- (2S,4S)-4-Hydroxy-2,3,4,5-tetrahydrodipicolinate => 2,3,4,5-Tetrahydrodipicolinate. 2,3,4,5-Tetrahydrodipicolinate + NAD+ + H2O <=> (2S,4S)-4-Hydroxy-2,3,4,5-tetrahydrodipicolinate + NADH + H+ (R04198, EC 1.17.1.8). Catalysed by 4-hydroxy-tetrahydrodipicolinate reductase: dapB (DESULF6_14050).
- (2S,4S)-4-Hydroxy-2,3,4,5-tetrahydrodipicolinate => 2,3,4,5-Tetrahydrodipicolinate. 2,3,4,5-Tetrahydrodipicolinate + NADP+ + H2O <=> (2S,4S)-4-Hydroxy-2,3,4,5-tetrahydrodipicolinate + NADPH + H+ (R04199, EC 1.17.1.8). Catalysed by 4-hydroxy-tetrahydrodipicolinate reductase: dapB.
- LL-2,6-Diaminoheptanedioate <=> meso-2,6-Diaminoheptanedioate (R02735, EC 5.1.1.7). Catalysed by diaminopimelate epimerase: dapF (DESULF6_11590).
- N-Acetyl-L-glutamate => N-Acetyl-L-glutamate 5-phosphate. ATP + N-Acetyl-L-glutamate <=> ADP + N-Acetyl-L-glutamate 5-phosphate (R02649, EC 2.7.2.8). Catalysed by acetylglutamate kinase: argB (DESULF6_41430).
- N-Acetyl-L-glutamate 5-phosphate => N-Acetyl-L-glutamate 5-semialdehyde. N-Acetyl-L-glutamate 5-semialdehyde + Orthophosphate + NADP+ <=> N-Acetyl-L-glutamate 5-phosphate + NADPH + H+ (R03443, EC 1.2.1.38). Catalysed by N-acetyl-gamma-glutamyl-phosphate reductase: argC (DESULF6_41450).
- 2-Dehydro-3-deoxy-D-arabino-heptonate 7-phosphate => 3-Dehydroquinate. 2-Dehydro-3-deoxy-D-arabino-heptonate 7-phosphate <=> 3-Dehydroquinate + Orthophosphate (R03083, EC 4.2.3.4). Catalysed by 3-dehydroquinate synthase: aroB (DESULF6_16310).
- Glycerone phosphate <=> D-Glyceraldehyde 3-phosphate. D-Glyceraldehyde 3-phosphate <=> Glycerone phosphate (R01015, EC 5.3.1.1). Catalysed by triosephosphate isomerase (TIM): tpiA (DESULF6_01780).
- D-Glyceraldehyde 3-phosphate <=> 3-Phospho-D-glyceroyl phosphate. D-Glyceraldehyde 3-phosphate + Orthophosphate + NAD+ <=> 3-Phospho-D-glyceroyl phosphate + NADH + H+ (R01061, EC 1.2.1.12). Catalysed by glyceraldehyde 3-phosphate dehydrogenase (phosphorylating): gap_1 (DESULF6_21630), gap_2 (DESULF6_21870).
- Phosphoenolpyruvate => Pyruvate. ATP + Pyruvate <=> ADP + Phosphoenolpyruvate (R00200, EC 2.7.1.40). Catalysed by pyruvate kinase: pyk (DESULF6_21620).
- L-Threonine => 2-Oxobutanoate. L-Threonine <=> 2-Oxobutanoate + Ammonia (R00996, EC 4.3.1.19). Catalysed by threonine dehydratase: ilvA_2 (DESULF6_38830).
- L-Methionine => S-Adenosyl-L-methionine. Orthophosphate + Diphosphate + S-Adenosyl-L-methionine <=> ATP + L-Methionine + H2O (R00177, EC 2.5.1.6). Catalysed by S-adenosylmethionine synthetase: metK (DESULF6_11650).
- D-Fructose 6-phosphate <=> D-Fructose 1,6-bisphosphate. ATP + D-Fructose 6-phosphate <=> ADP + D-Fructose 1,6-bisphosphate (R00756, EC 2.7.1.11). Catalysed by 6-phosphofructokinase 1: pfkA (DESULF6_28350).
- L-Serine => Pyruvate. L-Serine <=> Pyruvate + Ammonia (R00220, EC 4.3.1.19). Catalysed by threonine dehydratase: ilvA_2.

This pathway is Biosynthesis of amino acids - Desulfitobacterium elongatum NIT-TF6.
KEGG pathway delo01230
Class: Pathway map

This map presents a modular architecture of the biosynthesis pathways of twenty amino acids, which may be viewed as consisting of the core part and its extensions. The core part is the KEGG module for conversion of three-carbon compounds from glyceraldehyde-3P to pyruvate, together with the pathways around serine and glycine. This KEGG module is the most conserved one in the KEGG MODULE database and is found in almost all the completely sequenced genomes. The extensions are the pathways containing the reaction modules RM001, RM033, RM032, and RM002 for biosynthesis of branched-chain amino acids (left) and basic amino acids (bottom), and the pathways for biosynthesis of histidine and aromatic amino acids (top right). It is interesting to note that the so-called essential amino acids that cannot be synthesized in human and other organisms generally appear in these extensions. Furthermore, the bottom extension of basic amino acids appears to be most divergent containing multiple pathways for lysine biosynthesis and multiple gene sets for arginine biosynthesis.

## Modules complete in this genome
- Isoleucine biosynthesis, threonine => 2-oxobutanoate => isoleucine (M00570)
